Fatty acid metabolism - Pseudozyma flocculosa
KEGG pathway pfp01212
Organism: Pseudozyma flocculosa (Eukaryotes > Fungi > Basidiomycetes > Ustilaginomycetes)
Derived from the reference map by orthology, which does not show that the pathway is active here.
Class: Pathway map

## beta-Oxidation (module M00087, complete in this genome)
1) Palmitoyl-CoA => trans-Hexadec-2-enoyl-CoA. Palmitoyl-CoA + FAD <=> trans-Hexadec-2-enoyl-CoA + FADH2 (R01279, EC 1.3.3.6, 1.3.8.7). Catalysed by acyl-CoA oxidase: PFL1_00110, PFL1_00646, PFL1_02722, PFL1_06738; acyl-CoA dehydrogenase: PFL1_00924, PFL1_03371, PFL1_04772.
2) trans-Hexadec-2-enoyl-CoA <=> (S)-3-Hydroxyhexadecanoyl-CoA. (S)-3-Hydroxyhexadecanoyl-CoA <=> trans-Hexadec-2-enoyl-CoA + H2O (R04738, EC 4.2.1.17). Catalysed by enoyl-CoA hydratase: PFL1_06389.
3) (S)-3-Hydroxyhexadecanoyl-CoA <=> 3-Oxopalmitoyl-CoA. (S)-3-Hydroxyhexadecanoyl-CoA + NAD+ <=> 3-Oxopalmitoyl-CoA + NADH + H+ (R04737, EC 1.1.1.35). Catalysed by 3-hydroxyacyl-CoA dehydrogenase: PFL1_02306.
4) 3-Oxopalmitoyl-CoA <=> Tetradecanoyl-CoA + Acetyl-CoA. Tetradecanoyl-CoA + Acetyl-CoA <=> CoA + 3-Oxopalmitoyl-CoA (R03991, EC 2.3.1.16). Catalysed by acetyl-CoA acyltransferase 2: PFL1_05545; acetyl-CoA acyltransferase 1: PFL1_02342, PFL1_03840, PFL1_03866.
5) Tetradecanoyl-CoA => trans-Tetradec-2-enoyl-CoA. Tetradecanoyl-CoA + FAD <=> trans-Tetradec-2-enoyl-CoA + FADH2 (R03990, EC 1.3.3.6, 1.3.8.7). Catalysed by acyl-CoA oxidase: PFL1_00110, PFL1_00646, PFL1_02722, PFL1_06738; acyl-CoA dehydrogenase: PFL1_00924, PFL1_03371, PFL1_04772.
6) trans-Tetradec-2-enoyl-CoA <=> (S)-3-Hydroxytetradecanoyl-CoA. (S)-3-Hydroxytetradecanoyl-CoA <=> trans-Tetradec-2-enoyl-CoA + H2O (R04740, EC 4.2.1.17). Catalysed by enoyl-CoA hydratase: PFL1_06389.
7) (S)-3-Hydroxytetradecanoyl-CoA <=> 3-Oxotetradecanoyl-CoA. (S)-3-Hydroxytetradecanoyl-CoA + NAD+ <=> 3-Oxotetradecanoyl-CoA + NADH (R04739, EC 1.1.1.35). Catalysed by 3-hydroxyacyl-CoA dehydrogenase: PFL1_02306.
8) 3-Oxotetradecanoyl-CoA <=> Lauroyl-CoA + Acetyl-CoA. Lauroyl-CoA + Acetyl-CoA <=> CoA + 3-Oxotetradecanoyl-CoA (R03858, EC 2.3.1.16). Catalysed by acetyl-CoA acyltransferase 2: PFL1_05545; acetyl-CoA acyltransferase 1: PFL1_02342, PFL1_03840, PFL1_03866.
9) Lauroyl-CoA => 2-trans-Dodecenoyl-CoA. Lauroyl-CoA + FAD <=> 2-trans-Dodecenoyl-CoA + FADH2 (R03857, EC 1.3.3.6, 1.3.8.7). Catalysed by acyl-CoA oxidase: PFL1_00110, PFL1_00646, PFL1_02722, PFL1_06738; acyl-CoA dehydrogenase: PFL1_00924, PFL1_03371, PFL1_04772.
10) 2-trans-Dodecenoyl-CoA <=> (S)-3-Hydroxydodecanoyl-CoA. (S)-3-Hydroxydodecanoyl-CoA <=> 2-trans-Dodecenoyl-CoA + H2O (R04170, EC 4.2.1.17). Catalysed by enoyl-CoA hydratase: PFL1_06389.
11) (S)-3-Hydroxydodecanoyl-CoA <=> 3-Oxododecanoyl-CoA. (S)-3-Hydroxydodecanoyl-CoA + NAD+ <=> 3-Oxododecanoyl-CoA + NADH + H+ (R04741, EC 1.1.1.35). Catalysed by 3-hydroxyacyl-CoA dehydrogenase: PFL1_02306.
12) 3-Oxododecanoyl-CoA <=> Decanoyl-CoA + Acetyl-CoA. Decanoyl-CoA + Acetyl-CoA <=> CoA + 3-Oxododecanoyl-CoA (R04742, EC 2.3.1.16). Catalysed by acetyl-CoA acyltransferase 2: PFL1_05545; acetyl-CoA acyltransferase 1: PFL1_02342, PFL1_03840, PFL1_03866.
13) Decanoyl-CoA => trans-Dec-2-enoyl-CoA. Decanoyl-CoA + FAD <=> trans-Dec-2-enoyl-CoA + FADH2 (R04754, EC 1.3.3.6, 1.3.8.7). Catalysed by acyl-CoA oxidase: PFL1_00110, PFL1_00646, PFL1_02722, PFL1_06738; acyl-CoA dehydrogenase: PFL1_00924, PFL1_03371, PFL1_04772.
14) trans-Dec-2-enoyl-CoA <=> (S)-Hydroxydecanoyl-CoA. (S)-Hydroxydecanoyl-CoA <=> trans-Dec-2-enoyl-CoA + H2O (R04744, EC 4.2.1.17). Catalysed by enoyl-CoA hydratase: PFL1_06389.
15) (S)-Hydroxydecanoyl-CoA <=> 3-Oxodecanoyl-CoA. (S)-Hydroxydecanoyl-CoA + NAD+ <=> 3-Oxodecanoyl-CoA + NADH + H+ (R04743, EC 1.1.1.35). Catalysed by 3-hydroxyacyl-CoA dehydrogenase: PFL1_02306.
16) 3-Oxodecanoyl-CoA <=> Octanoyl-CoA + Acetyl-CoA. Octanoyl-CoA + Acetyl-CoA <=> CoA + 3-Oxodecanoyl-CoA (R03778, EC 2.3.1.16). Catalysed by acetyl-CoA acyltransferase 2: PFL1_05545; acetyl-CoA acyltransferase 1: PFL1_02342, PFL1_03840, PFL1_03866.
17) Octanoyl-CoA => trans-Oct-2-enoyl-CoA. Octanoyl-CoA + FAD <=> trans-Oct-2-enoyl-CoA + FADH2 (R03777, EC 1.3.3.6, 1.3.8.7). Catalysed by acyl-CoA oxidase: PFL1_00110, PFL1_00646, PFL1_02722, PFL1_06738; acyl-CoA dehydrogenase: PFL1_00924, PFL1_03371, PFL1_04772.
18) trans-Oct-2-enoyl-CoA <=> (S)-3-Hydroxyoctanoyl-CoA. (S)-3-Hydroxyoctanoyl-CoA <=> trans-Oct-2-enoyl-CoA + H2O (R04746, EC 4.2.1.17). Catalysed by enoyl-CoA hydratase: PFL1_06389.
19) (S)-3-Hydroxyoctanoyl-CoA <=> 3-Oxooctanoyl-CoA. (S)-3-Hydroxyoctanoyl-CoA + NAD+ <=> 3-Oxooctanoyl-CoA + NADH + H+ (R04745, EC 1.1.1.35). Catalysed by 3-hydroxyacyl-CoA dehydrogenase: PFL1_02306.
20) 3-Oxooctanoyl-CoA <=> Hexanoyl-CoA + Acetyl-CoA. Hexanoyl-CoA + Acetyl-CoA <=> CoA + 3-Oxooctanoyl-CoA (R04747, EC 2.3.1.16). Catalysed by acetyl-CoA acyltransferase 2: PFL1_05545; acetyl-CoA acyltransferase 1: PFL1_02342, PFL1_03840, PFL1_03866.
21) Hexanoyl-CoA => trans-Hex-2-enoyl-CoA. Hexanoyl-CoA + FAD <=> trans-Hex-2-enoyl-CoA + FADH2 (R04751, EC 1.3.3.6, 1.3.8.5, 1.3.8.7). Catalysed by acyl-CoA oxidase: PFL1_00110, PFL1_00646, PFL1_02722, PFL1_06738; acyl-CoA dehydrogenase: PFL1_00924, PFL1_03371, PFL1_04772; short-chain 2-methylacyl-CoA dehydrogenase: PFL1_06787.
22) trans-Hex-2-enoyl-CoA <=> (S)-Hydroxyhexanoyl-CoA. (S)-Hydroxyhexanoyl-CoA <=> trans-Hex-2-enoyl-CoA + H2O (R04749, EC 4.2.1.17). Catalysed by enoyl-CoA hydratase: PFL1_06389.
23) (S)-Hydroxyhexanoyl-CoA <=> 3-Oxohexanoyl-CoA. (S)-Hydroxyhexanoyl-CoA + NAD+ <=> 3-Oxohexanoyl-CoA + NADH + H+ (R04748, EC 1.1.1.35). Catalysed by 3-hydroxyacyl-CoA dehydrogenase: PFL1_02306.
24) 3-Oxohexanoyl-CoA <=> Butanoyl-CoA + Acetyl-CoA. Acetyl-CoA + Butanoyl-CoA <=> CoA + 3-Oxohexanoyl-CoA (R01177, EC 2.3.1.16, 2.3.1.9). Catalysed by acetyl-CoA C-acetyltransferase: PFL1_02504; acetyl-CoA acyltransferase 2: PFL1_05545; acetyl-CoA acyltransferase 1: PFL1_02342, PFL1_03840, PFL1_03866.
25) Butanoyl-CoA <=> Crotonoyl-CoA. Butanoyl-CoA + FAD <=> FADH2 + Crotonoyl-CoA (R01175, EC 1.3.3.6, 1.3.8.7). Catalysed by acyl-CoA oxidase: PFL1_00110, PFL1_00646, PFL1_02722, PFL1_06738; acyl-CoA dehydrogenase: PFL1_00924, PFL1_03371, PFL1_04772; short-chain 2-methylacyl-CoA dehydrogenase: PFL1_06787.
26) Crotonoyl-CoA <=> (S)-3-Hydroxybutanoyl-CoA. (S)-3-Hydroxybutanoyl-CoA <=> Crotonoyl-CoA + H2O (R03026, EC 4.2.1.17). Catalysed by enoyl-CoA hydratase: PFL1_06389.
27) (S)-3-Hydroxybutanoyl-CoA <=> Acetoacetyl-CoA. (S)-3-Hydroxybutanoyl-CoA + NAD+ <=> Acetoacetyl-CoA + NADH + H+ (R01975, EC 1.1.1.35). Catalysed by 3-hydroxyacyl-CoA dehydrogenase: PFL1_02306.
28) Acetoacetyl-CoA <=> Acetyl-CoA. 2 Acetyl-CoA <=> CoA + Acetoacetyl-CoA (R00238, EC 2.3.1.16, 2.3.1.9). Catalysed by acetyl-CoA C-acetyltransferase: PFL1_02504; acetyl-CoA acyltransferase 2: PFL1_05545; acetyl-CoA acyltransferase 1: PFL1_02342, PFL1_03840, PFL1_03866.

## Fatty acid biosynthesis, elongation (module M00083, complete in this genome)
1) Acetyl-[acyl-carrier protein] + Malonyl-[acyl-carrier protein] => Acetoacetyl-[acp]. Acetyl-[acyl-carrier protein] + Malonyl-[acyl-carrier protein] <=> Acetoacetyl-[acp] + CO2 + Acyl-carrier protein (R04355, EC 2.3.1.86). Catalysed by fatty acid synthase subunit alpha, fungi type: fas2 (PFL1_00007), PFL1_04986.
2) Acetoacetyl-[acp] => (3R)-3-Hydroxybutanoyl-[acyl-carrier protein]. (3R)-3-Hydroxybutanoyl-[acyl-carrier protein] + NADP+ <=> Acetoacetyl-[acp] + NADPH + H+ (R04533, EC 1.1.1.100, 2.3.1.86). Catalysed by 3-oxoacyl-[acyl-carrier protein] reductase: PFL1_03688; fatty acid synthase subunit alpha, fungi type: fas2, PFL1_04986.
3) (3R)-3-Hydroxybutanoyl-[acyl-carrier protein] => But-2-enoyl-[acyl-carrier protein]. Reaction R04428. No gene is listed for this step.
4) But-2-enoyl-[acyl-carrier protein] => Butyryl-[acp]. Reaction R04429 or R04430. No gene is listed for this step.
5) Butyryl-[acp] + Malonyl-[acyl-carrier protein] => 3-Oxohexanoyl-[acp]. Butyryl-[acp] + Malonyl-[acyl-carrier protein] <=> 3-Oxohexanoyl-[acp] + CO2 + Acyl-carrier protein (R04952, EC 2.3.1.86). Catalysed by fatty acid synthase subunit alpha, fungi type: fas2, PFL1_04986.
6) 3-Oxohexanoyl-[acp] => (3R)-3-Hydroxyhexanoyl-[acyl-carrier protein]. (3R)-3-Hydroxyhexanoyl-[acyl-carrier protein] + NADP+ <=> 3-Oxohexanoyl-[acp] + NADPH + H+ (R04953, EC 1.1.1.100, 2.3.1.86). Catalysed by 3-oxoacyl-[acyl-carrier protein] reductase: PFL1_03688; fatty acid synthase subunit alpha, fungi type: fas2, PFL1_04986.
7) (3R)-3-Hydroxyhexanoyl-[acyl-carrier protein] => trans-Hex-2-enoyl-[acp]. Reaction R04954. No gene is listed for this step.
8) trans-Hex-2-enoyl-[acp] => Hexanoyl-[acp]. Reaction R04955 or R04956. No gene is listed for this step.
9) Hexanoyl-[acp] + Malonyl-[acyl-carrier protein] => 3-Oxooctanoyl-[acp]. Hexanoyl-[acp] + Malonyl-[acyl-carrier protein] <=> 3-Oxooctanoyl-[acp] + CO2 + Acyl-carrier protein (R04957, EC 2.3.1.86). Catalysed by fatty acid synthase subunit alpha, fungi type: fas2, PFL1_04986.
10) 3-Oxooctanoyl-[acp] => (3R)-3-Hydroxyoctanoyl-[acyl-carrier protein]. (3R)-3-Hydroxyoctanoyl-[acyl-carrier protein] + NADP+ <=> 3-Oxooctanoyl-[acp] + NADPH + H+ (R04536, EC 1.1.1.100, 2.3.1.86). Catalysed by 3-oxoacyl-[acyl-carrier protein] reductase: PFL1_03688; fatty acid synthase subunit alpha, fungi type: fas2, PFL1_04986.
11) (3R)-3-Hydroxyoctanoyl-[acyl-carrier protein] => trans-Oct-2-enoyl-[acp]. Reaction R04537. No gene is listed for this step.
12) trans-Oct-2-enoyl-[acp] => Octanoyl-[acp]. Reaction R04958 or R04959. No gene is listed for this step.
13) Octanoyl-[acp] + Malonyl-[acyl-carrier protein] => 3-Oxodecanoyl-[acp]. Octanoyl-[acp] + Malonyl-[acyl-carrier protein] <=> 3-Oxodecanoyl-[acp] + CO2 + Acyl-carrier protein (R04960, EC 2.3.1.86). Catalysed by fatty acid synthase subunit alpha, fungi type: fas2, PFL1_04986.
14) 3-Oxodecanoyl-[acp] => (3R)-3-Hydroxydecanoyl-[acyl-carrier protein]. (3R)-3-Hydroxydecanoyl-[acyl-carrier protein] + NADP+ <=> 3-Oxodecanoyl-[acp] + NADPH (R04534, EC 1.1.1.100, 2.3.1.86). Catalysed by 3-oxoacyl-[acyl-carrier protein] reductase: PFL1_03688; fatty acid synthase subunit alpha, fungi type: fas2, PFL1_04986.
15) (3R)-3-Hydroxydecanoyl-[acyl-carrier protein] => trans-Dec-2-enoyl-[acp]. Reaction R04535. No gene is listed for this step.
16) trans-Dec-2-enoyl-[acp] => Decanoyl-[acp]. Reaction R04961 or R04962. No gene is listed for this step.
17) Decanoyl-[acp] + Malonyl-[acyl-carrier protein] => 3-Oxododecanoyl-[acp]. Decanoyl-[acp] + Malonyl-[acyl-carrier protein] <=> 3-Oxododecanoyl-[acp] + CO2 + Acyl-carrier protein (R04963, EC 2.3.1.86). Catalysed by fatty acid synthase subunit alpha, fungi type: fas2, PFL1_04986.
18) 3-Oxododecanoyl-[acp] => (3R)-3-Hydroxydodecanoyl-[acyl-carrier protein]. (3R)-3-Hydroxydodecanoyl-[acyl-carrier protein] + NADP+ <=> 3-Oxododecanoyl-[acp] + NADPH + H+ (R04964, EC 1.1.1.100, 2.3.1.86). Catalysed by 3-oxoacyl-[acyl-carrier protein] reductase: PFL1_03688; fatty acid synthase subunit alpha, fungi type: fas2, PFL1_04986.
19) (3R)-3-Hydroxydodecanoyl-[acyl-carrier protein] => trans-Dodec-2-enoyl-[acp]. Reaction R04965. No gene is listed for this step.
20) trans-Dodec-2-enoyl-[acp] => Dodecanoyl-[acyl-carrier protein]. Reaction R04724 or R04725. No gene is listed for this step.
21) Dodecanoyl-[acyl-carrier protein] + Malonyl-[acyl-carrier protein] => 3-Oxotetradecanoyl-[acp]. Dodecanoyl-[acyl-carrier protein] + Malonyl-[acyl-carrier protein] <=> 3-Oxotetradecanoyl-[acp] + CO2 + Acyl-carrier protein (R04726, EC 2.3.1.86). Catalysed by fatty acid synthase subunit alpha, fungi type: fas2, PFL1_04986.
22) 3-Oxotetradecanoyl-[acp] => (3R)-3-Hydroxytetradecanoyl-[acyl-carrier protein]. (3R)-3-Hydroxytetradecanoyl-[acyl-carrier protein] + NADP+ <=> 3-Oxotetradecanoyl-[acp] + NADPH + H+ (R04566, EC 1.1.1.100, 2.3.1.86). Catalysed by 3-oxoacyl-[acyl-carrier protein] reductase: PFL1_03688; fatty acid synthase subunit alpha, fungi type: fas2, PFL1_04986.
23) (3R)-3-Hydroxytetradecanoyl-[acyl-carrier protein] => trans-Tetradec-2-enoyl-[acp]. Reaction R04568. No gene is listed for this step.
24) trans-Tetradec-2-enoyl-[acp] => Tetradecanoyl-[acp]. Reaction R04966 or R04967. No gene is listed for this step.
25) Tetradecanoyl-[acp] + Malonyl-[acyl-carrier protein] => 3-Oxohexadecanoyl-[acp]. Tetradecanoyl-[acp] + Malonyl-[acyl-carrier protein] <=> 3-Oxohexadecanoyl-[acp] + CO2 + Acyl-carrier protein (R04968, EC 2.3.1.86). Catalysed by fatty acid synthase subunit alpha, fungi type: fas2, PFL1_04986.
26) 3-Oxohexadecanoyl-[acp] => (3R)-3-Hydroxypalmitoyl-[acyl-carrier protein]. (3R)-3-Hydroxypalmitoyl-[acyl-carrier protein] + NADP+ <=> 3-Oxohexadecanoyl-[acp] + NADPH + H+ (R04543, EC 1.1.1.100, 2.3.1.86). Catalysed by 3-oxoacyl-[acyl-carrier protein] reductase: PFL1_03688; fatty acid synthase subunit alpha, fungi type: fas2, PFL1_04986.
27) (3R)-3-Hydroxypalmitoyl-[acyl-carrier protein] => trans-Hexadec-2-enoyl-[acp]. Reaction R04544. No gene is listed for this step.
28) trans-Hexadec-2-enoyl-[acp] => Hexadecanoyl-[acp]. Reaction R04969 or R04970. No gene is listed for this step.

## beta-Oxidation, peroxisome, VLCFA (module M00861, partly present)
1) (6Z,9Z,12Z,15Z,18Z,21Z)-Tetracosahexaenoyl-CoA => (2E,6Z,9Z,12Z,15Z,18Z,21Z)-Tetracosaheptaenoyl-CoA. (6Z,9Z,12Z,15Z,18Z,21Z)-Tetracosahexaenoyl-CoA + Oxygen <=> (2E,6Z,9Z,12Z,15Z,18Z,21Z)-Tetracosaheptaenoyl-CoA + Hydrogen peroxide (R07934, EC 1.3.3.6). Catalysed by acyl-CoA oxidase: PFL1_00110, PFL1_00646, PFL1_02722, PFL1_06738.
2) (2E,6Z,9Z,12Z,15Z,18Z,21Z)-Tetracosaheptaenoyl-CoA => (3R,6Z,9Z,12Z,15Z,18Z,21Z)-3-Hydroxytetracosahexaenoyl-CoA. Reaction R07935. No gene is listed for this step.
3) (3R,6Z,9Z,12Z,15Z,18Z,21Z)-3-Hydroxytetracosahexaenoyl-CoA => (6Z,9Z,12Z,15Z,18Z,21Z)-3-Oxotetracosahexaenoyl-CoA. Reaction R07936. No gene is listed for this step.
4) (6Z,9Z,12Z,15Z,18Z,21Z)-3-Oxotetracosahexaenoyl-CoA => (4Z,7Z,10Z,13Z,16Z,19Z)-Docosahexaenoyl-CoA. (4Z,7Z,10Z,13Z,16Z,19Z)-Docosahexaenoyl-CoA + Acetyl-CoA <=> CoA + (6Z,9Z,12Z,15Z,18Z,21Z)-3-Oxotetracosahexaenoyl-CoA (R07937, EC 2.3.1.16, 2.3.1.176). Catalysed by acetyl-CoA acyltransferase 1: PFL1_02342, PFL1_03840, PFL1_03866; sterol carrier protein 2: PFL1_04369.
5) New starting compound: (6Z,9Z,12Z,15Z,18Z)-Tetracosapentaenoyl-CoA => (2E,6Z,9Z,12Z,15Z,18Z)-Tetracosahexaenoyl-CoA. (6Z,9Z,12Z,15Z,18Z)-Tetracosapentaenoyl-CoA + Oxygen <=> (2E,6Z,9Z,12Z,15Z,18Z)-Tetracosahexaenoyl-CoA + Hydrogen peroxide (R07950, EC 1.3.3.6). Catalysed by acyl-CoA oxidase: PFL1_00110, PFL1_00646, PFL1_02722, PFL1_06738.
6) (2E,6Z,9Z,12Z,15Z,18Z)-Tetracosahexaenoyl-CoA => (3R,6Z,9Z,12Z,15Z,18Z)-3-Hydroxytetracosapentaenoyl-CoA. Reaction R07951. No gene is listed for this step.
7) (3R,6Z,9Z,12Z,15Z,18Z)-3-Hydroxytetracosapentaenoyl-CoA => (6Z,9Z,12Z,15Z,18Z)-3-Oxotetracosapentaenoyl-CoA. Reaction R07952. No gene is listed for this step.
8) (6Z,9Z,12Z,15Z,18Z)-3-Oxotetracosapentaenoyl-CoA => (4Z,7Z,10Z,13Z,16Z)-Docosapentaenoyl-CoA. (4Z,7Z,10Z,13Z,16Z)-Docosapentaenoyl-CoA + Acetyl-CoA <=> CoA + (6Z,9Z,12Z,15Z,18Z)-3-Oxotetracosapentaenoyl-CoA (R07953, EC 2.3.1.16, 2.3.1.176). Catalysed by acetyl-CoA acyltransferase 1: PFL1_02342, PFL1_03840, PFL1_03866; sterol carrier protein 2: PFL1_04369.

## Further reactions
  Acetyl-CoA => Malonyl-CoA. ATP + Acetyl-CoA + HCO3- <=> ADP + Orthophosphate + Malonyl-CoA (R00742, EC 6.4.1.2). Catalysed by acetyl-CoA carboxylase / biotin carboxylase 1: PFL1_01422.
  Hexadecanoic acid => Palmitoyl-CoA. ATP + Hexadecanoic acid + CoA <=> AMP + Palmitoyl-CoA + Diphosphate (R01280, EC 6.2.1.3). Catalysed by long-chain-fatty-acid---CoA ligase: PFL1_01169, PFL1_05209.
  3-Oxostearoyl-[acp] => (3R)-3-Hydroxyoctadecanoyl-[acyl-carrier protein]. 3-Oxostearoyl-[acp] + NADPH + H+ <=> (3R)-3-Hydroxyoctadecanoyl-[acyl-carrier protein] + NADP+ (R07763, EC 1.1.1.100). Catalysed by 3-oxoacyl-[acyl-carrier protein] reductase: PFL1_03688.
  Palmitoyl-CoA => Hexadecanoic acid. Palmitoyl-CoA + H2O <=> CoA + Hexadecanoic acid (R01274, EC 3.1.2.22). Catalysed by palmitoyl-protein thioesterase: PFL1_01783.
  3-Oxostearoyl-CoA => 3-Hydroxyoctadecanoyl-CoA. 3-Oxostearoyl-CoA + NADPH + H+ <=> 3-Hydroxyoctadecanoyl-CoA + NADP+ (R07759, EC 1.1.1.330). Catalysed by 17beta-estradiol 17-dehydrogenase / very-long-chain 3-oxoacyl-CoA reductase: PFL1_05757.
  3-Hydroxyoctadecanoyl-CoA => (2E)-Octadecenoyl-CoA. 3-Hydroxyoctadecanoyl-CoA <=> (2E)-Octadecenoyl-CoA + H2O (R07760, EC 4.2.1.134). Catalysed by very-long-chain (3R)-3-hydroxyacyl-CoA dehydratase: PFL1_00095.
  (2E)-Octadecenoyl-CoA => Stearoyl-CoA. (2E)-Octadecenoyl-CoA + NADPH + H+ <=> Stearoyl-CoA + NADP+ (R07761, EC 1.3.1.93). Catalysed by very-long-chain enoyl-CoA reductase: PFL1_02440.
  Links Stearoyl-CoA and Oleoyl-CoA. Stearoyl-CoA + 2 Ferrocytochrome b5 + Oxygen + 2 H+ <=> Oleoyl-CoA + 2 Ferricytochrome b5 + 2 H2O (R02222, EC 1.14.19.1). Catalysed by stearoyl-CoA desaturase (Delta-9 desaturase): PFL1_01039.
  Links Oleoyl-CoA and Linoleoyl-CoA. Oleoyl-CoA + 2 Ferrocytochrome b5 + Oxygen + 2 H+ <=> Linoleoyl-CoA + 2 Ferricytochrome b5 + 2 H2O (R11043, EC 1.14.19.6). Catalysed by omega-6 fatty acid desaturase / acyl-lipid omega-6 desaturase (Delta-12 desaturase): PFL1_00921.

## Modules complete in this genome
  beta-Oxidation, acyl-CoA synthesis (M00086)
  Fatty acid biosynthesis, elongation (M00083)
  beta-Oxidation (M00087)
